Reactions with no subsystem in Vibrio parahaemolyticus RIMD 2210633 (part 2 of 3)
Subsystem of Vibrio parahaemolyticus RIMD 2210633 (ModelSEED/ProjectNotebooks), a genome-scale metabolic model of Vibrio parahaemolyticus RIMD 2210633. It holds 414 reactions and 248 genes.

127. aminopeptidase (rxn12642), EC 3.4.13.18
   H2O + Ala-His <-> L-Histidine + L-Alanine  (cytosol)
   Genes: peg_671 or peg_2781 or peg_603 or peg_2644 or peg_1604 or peg_2319

128. aminopeptidase (rxn12643), EC 3.4.13.18
   H2O + Ala-Leu <-> L-Leucine + L-Alanine  (cytosol)
   Genes: peg_671 or peg_2781 or peg_603 or peg_2644 or peg_1604 or peg_2319

129. aminopeptidase (rxn12644)
   H2O + ala-L-Thr-L <-> L-Threonine + L-Alanine  (cytosol)
   Genes: peg_671 or peg_2781 or peg_603 or peg_2644 or peg_1604 or peg_2319

130. aminopeptidase (rxn12639), EC 3.4.13.18
   H2O + Ala-Gln <-> L-Alanine + L-Glutamine  (cytosol)
   Genes: peg_671 or peg_2781 or peg_603 or peg_2644 or peg_1604 or peg_2319

131. aminopeptidase (rxn12633), EC 3.4.13.18
   H2O + ala-L-asp-L <-> L-Alanine + L-Aspartate  (cytosol)
   Genes: peg_671 or peg_2781 or peg_603 or peg_2644 or peg_1604 or peg_2319

132. cysteine synthase (Thiosulfate) (rxn05733), EC 2.5.1.47, 2.5.1.49
   H2S2O3 + trdrd + O-Acetyl-L-serine <-> L-Cysteine + Acetate + Sulfite + trdox  (cytosol)
   Genes: peg_797

133. L-phenylalanine,tetrahydrobiopterin:oxygen (rxn04989), EC 1.14.16.1
   Tetrahydrobiopterin + O2 + L-Phenylalanine -> L-Tyrosine + 4a-Hydroxytetrahydrobiopterin  (cytosol)
   Genes: peg_3656

134. 4a-hydroxytetrahydrobiopterin hydro-lyase (rxn03236), EC 4.2.1.96
   4a-Hydroxytetrahydrobiopterin <-> H2O + Dihydrobiopterin  (cytosol)
   Genes: peg_3657

135. protoporphyrinogen oxidase (anaerobic) (rxn09180), EC 1.3.3.4
   3 Fumarate + ProtoporphyrinogenIX <-> Protoporphyrin + 3 Succinate  (cytosol)
   Genes: peg_33

136. fumarate reductase (rxn08528), EC 1.3.99.1
   Fumarate + 2-Demethylmenaquinol 8 <-> 2-Demethylmenaquinone 8 + Succinate  (cytosol)
   Genes: peg_2841 or peg_2840 or peg_844 or peg_845 or peg_2843 or peg_846 or peg_2842 or peg_843

137. NADH dehydrogenase (demethylmenaquinone-8 & 0 protons) (rxn08976), EC 1.6.5.2, 1.6.5.3
   2-Demethylmenaquinone 8 + NADH + H+ -> NAD + 2-Demethylmenaquinol 8  (cytosol)
   Genes: peg_971

138. S-adenosylmethione:2-demethylmenaquinone methyltransferase (rxn10094)
   2-Demethylmenaquinone 8 + S-Adenosyl-L-methionine -> S-Adenosyl-homocysteine + Menaquinone 8 + H+  (cytosol)
   Genes: peg_95

139. Methyltransferase (rxn11944), EC 2.1.1.-
   S-Adenosyl-homocysteine + 5-Methyltetrahydropteroyltri-L-glutamate + H+ <-> S-Adenosyl-L-methionine + Tetrahydropteroyltri-L-glutamate  (cytosol)
   Genes: peg_1974

140. Biotin synthase (rxn08180), EC 2.8.1.6
   S-Adenosyl-L-methionine + Dethiobiotin + S -> 5'-Deoxyadenosine + BIOT + L-Methionine + H+  (cytosol)
   Genes: peg_1113

141. NADH dehydrogenase (menaquinone-8 & 0 protons) (rxn08971), EC 1.6.5.3
   Menaquinone 8 + NADH + H+ -> NAD + Menaquinol 8  (cytosol)
   Genes: peg_971

142. L-Lactate dehydrogenase (menaquinone) (rxn08793), EC 1.1.2.3
   Menaquinone 8 + L-Lactate -> Pyruvate + Menaquinol 8  (cytosol)
   Genes: peg_4579

143. dihydroorotic acid (menaquinone-8) (rxn08336), EC 1.3.3.1
   Menaquinone 8 + S-Dihydroorotate -> Orotate + Menaquinol 8  (cytosol)
   Genes: peg_1600

144. glycerol-3-phosphate acyltransferase (C18:0) (rxn08551), EC 2.3.1.15
   Octadecanoyl-ACP + Glycerol-3-phosphate -> 1-octadecanoyl-sn-glycerol 3-phosphate + ACP  (cytosol)
   Genes: peg_410 or peg_4910 or peg_2947

145. 2-methylbutanoyl-CoA:[acyl-carrier-protein] transferase (rxn05358), EC 2.3.1.0
   2-Methylbutyryl-CoA + ACP <-> CoA + 2-methylbutyryl-ACP  (cytosol)
   Genes: peg_2055

146. 4-methyl-3-oxo-hexanoyl-ACP:malonyl-[acyl-carrier-protein] C-acyltransferase (decarboxylating) (rxn05359), EC 2.3.1.0
   Malonyl-acyl-carrierprotein- + 2-methylbutyryl-ACP + H+ -> CO2 + ACP + 4-methyl-3-oxo-hexanoyl-ACP  (cytosol)
   Genes: peg_2056 and peg_2052

147. 3-methylbutanoyl-CoA:[acyl-carrier-protein] transferase (rxn05383), EC 2.3.1.0
   ACP + Isovaleryl-CoA <-> isovaleryl-ACP + CoA  (cytosol)
   Genes: peg_2055

148. 3-methylbutanoyl-ACP:malonyl-[acyl-carrier-protein] C-acyltransferase (decarboxylating) (rxn05384), EC 2.3.1.0
   Malonyl-acyl-carrierprotein- + isovaleryl-ACP + H+ -> CO2 + 5-methyl-3-oxo-hexanoyl-ACP + ACP  (cytosol)
   Genes: peg_2056 and peg_2052

149. 14-methyl-hexa-decanoyl-ACP:[acyl-carrier-protein] transferase (rxn05452), EC 2.3.1.0
   14-methyl-hexa-decanoyl-ACP + CoA <-> ACP + fa12coa  (cytosol)
   Genes: peg_2055

150. anteisoheptadecanoyl-1-acylglycerol-3-phosphate O-acyltransferase (rxn10215), EC 2.3.1.51
   fa12coa + 1-anteisoheptadecanoyl-sn-glycerol 3-phosphate -> CoA + 1,2-dianteisoheptadecanoyl-sn-glycerol 3-phosphate  (cytosol)
   Genes: peg_2657

151. anteisoheptadecanoyl-phosphatidate cytidylyltransferase (rxn10221), EC 2.7.7.41
   1,2-dianteisoheptadecanoyl-sn-glycerol 3-phosphate + CTP <-> PPi + CDP-1,2-dianteisoheptadecanoylglycerol  (cytosol)
   Genes: peg_2313

152. anteisoheptadecanoyl-CDPdiacylglycerol-serine O-phosphatidyltransferase (rxn10227), EC 2.7.8.8
   L-Serine + CDP-1,2-dianteisoheptadecanoylglycerol -> CMP + Dianteisoheptadecanoylphosphatidylserine + H+  (cytosol)
   Genes: peg_2934

153. anteisoheptadecanoyl-phosphatidylserine decarboxylase (rxn10233), EC 4.1.1.65
   Dianteisoheptadecanoylphosphatidylserine + 2 H+ <-> Dianteisoheptadecanoylphosphatidylethanolamine + CO2  (cytosol)
   Genes: peg_2825

154. anteisoheptadecanoyl-CDPdiacylglycerol:sn-glycerol-3-phosphate 3-phosphatidyltransferase (rxn10260), EC 2.7.8.5
   CDP-1,2-dianteisoheptadecanoylglycerol + Glycerol-3-phosphate <-> Dianteisoheptadecanoylphosphatidylglycerophosphate + CMP  (cytosol)
   Genes: peg_1943

155. anteisoheptadecanoyl-Phosphatidylglycerophosphate phosphohydrolase (rxn10266), EC 3.1.3.27
   Dianteisoheptadecanoylphosphatidylglycerophosphate + H2O -> Phosphate + Dianteisoheptadecanoylphosphatidylglycerol + H+  (cytosol)
   Genes: peg_685

156. anteisoheptadecanoyl-Diacylglycerol kinase (rxn10254), EC 2.7.1.107
   1,2-Dianteisoheptadecanoyl-sn-glycerol + ATP <-> ADP + 1,2-dianteisoheptadecanoyl-sn-glycerol 3-phosphate  (cytosol)
   Genes: peg_4359 or peg_195

157. anteisoheptadecanoyl-glycerol-3-phosphate O-acyltransferase (rxn10206), EC 2.3.1.15
   fa12coa + Glycerol-3-phosphate -> CoA + 1-anteisoheptadecanoyl-sn-glycerol 3-phosphate  (cytosol)
   Genes: peg_410 or peg_4910 or peg_2947

158. 13-methyl-tetra-decanoyl-ACP:[acyl-carrier-protein] transferase (rxn05453), EC 2.3.1.0
   13-methyl-tetra-decanoyl-ACP + CoA <-> fa3coa + ACP  (cytosol)
   Genes: peg_2055

159. isopentadecanoyl-1-acylglycerol-3-phosphate O-acyltransferase (rxn10217), EC 2.3.1.51
   fa3coa + 1-isopentadecanoyl-sn-glycerol 3-phosphate -> 1,2-diisopentadecanoyl-sn-glycerol 3-phosphate + CoA  (cytosol)
   Genes: peg_2657

160. isopentadecanoyl-phosphatidate cytidylyltransferase (rxn10223), EC 2.7.7.41
   1,2-diisopentadecanoyl-sn-glycerol 3-phosphate + CTP <-> PPi + CDP-1,2-diisopentadecanoylglycerol  (cytosol)
   Genes: peg_2313

161. isopentadecanoyl-CDPdiacylglycerol-serine O-phosphatidyltransferase (rxn10229), EC 2.7.8.8
   L-Serine + CDP-1,2-diisopentadecanoylglycerol -> Diisopentadecanoylphosphatidylserine + CMP + H+  (cytosol)
   Genes: peg_2934

162. isopentadecanoyl-phosphatidylserine decarboxylase (rxn10235), EC 4.1.1.65
   Diisopentadecanoylphosphatidylserine + 2 H+ <-> Diisopentadecanoylphosphatidylethanolamine + CO2  (cytosol)
   Genes: peg_2825

163. isopentadecanoyl-CDPdiacylglycerol:sn-glycerol-3-phosphate 3-phosphatidyltransferase (rxn10262), EC 2.7.8.5
   CDP-1,2-diisopentadecanoylglycerol + Glycerol-3-phosphate <-> CMP + Diisopentadecanoylphosphatidylglycerophosphate  (cytosol)
   Genes: peg_1943

164. isopentadecanoyl-Phosphatidylglycerophosphate phosphohydrolase (rxn10268), EC 3.1.3.27
   H2O + Diisopentadecanoylphosphatidylglycerophosphate -> Phosphate + Diisopentadecanoylphosphatidylglycerol + H+  (cytosol)
   Genes: peg_685

165. isopentadecanoyl-Diacylglycerol kinase (rxn10256), EC 2.7.1.107
   ATP + 1,2-Diisopentadecanoyl-sn-glycerol <-> ADP + 1,2-diisopentadecanoyl-sn-glycerol 3-phosphate  (cytosol)
   Genes: peg_4359 or peg_195

166. isopentadecanoyl-glycerol-3-phosphate O-acyltransferase (rxn10208), EC 2.3.1.15
   fa3coa + Glycerol-3-phosphate -> 1-isopentadecanoyl-sn-glycerol 3-phosphate + CoA  (cytosol)
   Genes: peg_410 or peg_4910 or peg_2947

167. 15-methyl-hexa-decanoyl-ACP:[acyl-carrier-protein] transferase (rxn05454), EC 2.3.1.0
   15-methyl-hexa-decanoyl-ACP + CoA <-> fa11coa + ACP  (cytosol)
   Genes: peg_2055

168. isoheptadecanoyl-1-acylglycerol-3-phosphate O-acyltransferase (rxn10214), EC 2.3.1.51
   fa11coa + 1-isoheptadecanoyl-sn-glycerol 3-phosphate -> 1,2-diisoheptadecanoyl-sn-glycerol 3-phosphate + CoA  (cytosol)
   Genes: peg_2657

169. isoheptadecanoyl-phosphatidate cytidylyltransferase (rxn10220), EC 2.7.7.41
   1,2-diisoheptadecanoyl-sn-glycerol 3-phosphate + CTP <-> PPi + CDP-1,2-diisoheptadecanoylglycerol  (cytosol)
   Genes: peg_2313

170. isoheptadecanoyl-CDPdiacylglycerol-serine O-phosphatidyltransferase (rxn10226), EC 2.7.8.8
   L-Serine + CDP-1,2-diisoheptadecanoylglycerol -> CMP + H+ + Diisoheptadecanoylphosphatidylserine  (cytosol)
   Genes: peg_2934

171. isoheptadecanoyl-phosphatidylserine decarboxylase (rxn10232), EC 4.1.1.65
   2 H+ + Diisoheptadecanoylphosphatidylserine <-> CO2 + Diisoheptadecanoylphosphatidylethanolamine  (cytosol)
   Genes: peg_2825

172. isoheptadecanoyl-CDPdiacylglycerol:sn-glycerol-3-phosphate 3-phosphatidyltransferase (rxn10259), EC 2.7.8.5
   Glycerol-3-phosphate + CDP-1,2-diisoheptadecanoylglycerol <-> Diisoheptadecanoylphosphatidylglycerophosphate + CMP  (cytosol)
   Genes: peg_1943

173. isoheptadecanoyl-Phosphatidylglycerophosphate phosphohydrolase (rxn10265), EC 3.1.3.27
   Diisoheptadecanoylphosphatidylglycerophosphate + H2O -> Phosphate + Diisoheptadecanoylphosphatidylglycerol + H+  (cytosol)
   Genes: peg_685

174. isoheptadecanoyl-Diacylglycerol kinase (rxn10253), EC 2.7.1.107
   ATP + 1,2-Diisoheptadecanoyl-sn-glycerol <-> 1,2-diisoheptadecanoyl-sn-glycerol 3-phosphate + ADP  (cytosol)
   Genes: peg_4359 or peg_195

175. isoheptadecanoyl-glycerol-3-phosphate O-acyltransferase (rxn10205), EC 2.3.1.15
   fa11coa + Glycerol-3-phosphate -> CoA + 1-isoheptadecanoyl-sn-glycerol 3-phosphate  (cytosol)
   Genes: peg_410 or peg_4910 or peg_2947

176. 12-methyl-tridecanoyl-ACP:[acyl-carrier-protein] transferase (rxn05455), EC 2.3.1.0
   CoA + 12-methyl-tridecanoyl-ACP <-> ACP + fa1coa  (cytosol)
   Genes: peg_2055

177. isotetradecanoyl-1-acylglycerol-3-phosphate O-acyltransferase (rxn10216), EC 2.3.1.51
   1-isotetradecanoyl-sn-glycerol 3-phosphate + fa1coa -> 1,2-diisotetradecanoyl-sn-glycerol 3-phosphate + CoA  (cytosol)
   Genes: peg_2657

178. isotetradecanoyl-phosphatidate cytidylyltransferase (rxn10222), EC 2.7.7.41
   1,2-diisotetradecanoyl-sn-glycerol 3-phosphate + CTP <-> PPi + CDP-1,2-diisotetradecanoylglycerol  (cytosol)
   Genes: peg_2313

179. isotetradecanoyl-CDPdiacylglycerol-serine O-phosphatidyltransferase (rxn10228), EC 2.7.8.8
   L-Serine + CDP-1,2-diisotetradecanoylglycerol -> Diisotetradecanoylphosphatidylserine + CMP + H+  (cytosol)
   Genes: peg_2934

180. isotetradecanoyl-phosphatidylserine decarboxylase (rxn10234), EC 4.1.1.65
   Diisotetradecanoylphosphatidylserine + 2 H+ <-> Diisotetradecanoylphosphatidylethanolamine + CO2  (cytosol)
   Genes: peg_2825

181. isotetradecanoyl-CDPdiacylglycerol:sn-glycerol-3-phosphate 3-phosphatidyltransferase (rxn10261), EC 2.7.8.5
   CDP-1,2-diisotetradecanoylglycerol + Glycerol-3-phosphate <-> CMP + Diisotetradecanoylphosphatidylglycerophosphate  (cytosol)
   Genes: peg_1943

182. isotetradecanoyl-Phosphatidylglycerophosphate phosphohydrolase (rxn10267), EC 3.1.3.27
   H2O + Diisotetradecanoylphosphatidylglycerophosphate -> Phosphate + H+ + Diisotetradecanoylphosphatidylglycerol  (cytosol)
   Genes: peg_685

183. isotetradecanoyl-Diacylglycerol kinase (rxn10255), EC 2.7.1.107
   ATP + 1,2-Diisotetradecanoyl-sn-glycerol <-> ADP + 1,2-diisotetradecanoyl-sn-glycerol 3-phosphate  (cytosol)
   Genes: peg_4359 or peg_195

184. isotetradecanoyl-glycerol-3-phosphate O-acyltransferase (rxn10207), EC 2.3.1.15
   fa1coa + Glycerol-3-phosphate -> 1-isotetradecanoyl-sn-glycerol 3-phosphate + CoA  (cytosol)
   Genes: peg_410 or peg_4910 or peg_2947

185. 12-methyl-tetra-decanoyl-ACP:[acyl-carrier-protein] transferase (rxn05451), EC 2.3.1.0
   CoA + 12-methyl-tetra-decanoyl-ACP <-> fa4coa + ACP  (cytosol)
   Genes: peg_2055

186. anteisopentadecanoyl-1-acylglycerol-3-phosphate O-acyltransferase (rxn10218), EC 2.3.1.51
   fa4coa + 1-anteisopentadecanoyl-sn-glycerol 3-phosphate -> 1,2-dianteisopentadecanoyl-sn-glycerol 3-phosphate + CoA  (cytosol)
   Genes: peg_2657

187. anteisopentadecanoyl-phosphatidate cytidylyltransferase (rxn10224), EC 2.7.7.41
   1,2-dianteisopentadecanoyl-sn-glycerol 3-phosphate + CTP <-> CDP-1,2-dianteisopentadecanoylglycerol + PPi  (cytosol)
   Genes: peg_2313

188. anteisopentadecanoyl-CDPdiacylglycerol-serine O-phosphatidyltransferase (rxn10230), EC 2.7.8.8
   CDP-1,2-dianteisopentadecanoylglycerol + L-Serine -> Dianteisopentadecanoylphosphatidylserine + CMP + H+  (cytosol)
   Genes: peg_2934

189. anteisopentadecanoyl-phosphatidylserine decarboxylase (rxn10236), EC 4.1.1.65
   Dianteisopentadecanoylphosphatidylserine + 2 H+ <-> CO2 + Dianteisopentadecanoylphosphatidylethanolamine  (cytosol)
   Genes: peg_2825

190. anteisopentadecanoyl-CDPdiacylglycerol:sn-glycerol-3-phosphate 3-phosphatidyltransferase (rxn10263), EC 2.7.8.5
   CDP-1,2-dianteisopentadecanoylglycerol + Glycerol-3-phosphate <-> Dianteisopentadecanoylphosphatidylglycerophosphate + CMP  (cytosol)
   Genes: peg_1943

191. anteisopentadecanoyl-Phosphatidylglycerophosphate phosphohydrolase (rxn10269), EC 3.1.3.27
   Dianteisopentadecanoylphosphatidylglycerophosphate + H2O -> Phosphate + Dianteisopentadecanoylphosphatidylglycerol + H+  (cytosol)
   Genes: peg_685

192. anteisopentadecanoyl-Diacylglycerol kinase (rxn10257), EC 2.7.1.107
   1,2-Dianteisopentadecanoyl-sn-glycerol + ATP <-> ADP + 1,2-dianteisopentadecanoyl-sn-glycerol 3-phosphate  (cytosol)
   Genes: peg_4359 or peg_195

193. anteisopentadecanoyl-glycerol-3-phosphate O-acyltransferase (rxn10209), EC 2.3.1.15
   fa4coa + Glycerol-3-phosphate -> CoA + 1-anteisopentadecanoyl-sn-glycerol 3-phosphate  (cytosol)
   Genes: peg_410 or peg_4910 or peg_2947

194. 14-methyl-pentadecanoyl-ACP:[acyl-carrier-protein] transferase (rxn05456), EC 2.3.1.0
   CoA + 14-methyl-pentadecanoyl-ACP <-> fa6coa + ACP  (cytosol)
   Genes: peg_2055

195. isohexadecanoyl-glycerol-3-phosphate O-acyltransferase (rxn10210), EC 2.3.1.15
   fa6coa + Glycerol-3-phosphate -> CoA + 1-isohexadecanoyl-sn-glycerol 3-phosphate  (cytosol)
   Genes: peg_410 or peg_4910 or peg_2947

196. isohexadecanoyl-1-acylglycerol-3-phosphate O-acyltransferase (rxn10219), EC 2.3.1.51
   fa6coa + 1-isohexadecanoyl-sn-glycerol 3-phosphate -> 1,2-diisohexadecanoyl-sn-glycerol 3-phosphate + CoA  (cytosol)
   Genes: peg_2657

197. isohexadecanoyl-phosphatidate cytidylyltransferase (rxn10225), EC 2.7.7.41
   1,2-diisohexadecanoyl-sn-glycerol 3-phosphate + CTP <-> CDP-1,2-diisohexadecanoylglycerol + PPi  (cytosol)
   Genes: peg_2313

198. isohexadecanoyl-CDPdiacylglycerol-serine O-phosphatidyltransferase (rxn10231), EC 2.7.8.8
   L-Serine + CDP-1,2-diisohexadecanoylglycerol -> Diisohexadecanoylphosphatidylserine + CMP + H+  (cytosol)
   Genes: peg_2934

199. isohexadecanoyl-phosphatidylserine decarboxylase (rxn10237), EC 4.1.1.65
   Diisohexadecanoylphosphatidylserine + 2 H+ <-> CO2 + Diisohexadecanoylphosphatidylethanolamine  (cytosol)
   Genes: peg_2825

200. isohexadecanoyl-CDPdiacylglycerol:sn-glycerol-3-phosphate 3-phosphatidyltransferase (rxn10264), EC 2.7.8.5
   CDP-1,2-diisohexadecanoylglycerol + Glycerol-3-phosphate <-> Diisohexadecanoylphosphatidylglycerophosphate + CMP  (cytosol)
   Genes: peg_1943

201. isohexadecanoyl-Phosphatidylglycerophosphate phosphohydrolase (rxn10270), EC 3.1.3.27
   Diisohexadecanoylphosphatidylglycerophosphate + H2O -> Phosphate + Diisohexadecanoylphosphatidylglycerol + H+  (cytosol)
   Genes: peg_685

202. isohexadecanoyl-Diacylglycerol kinase (rxn10258), EC 2.7.1.107
   1,2-Diisohexadecanoyl-sn-glycerol + ATP <-> ADP + 1,2-diisohexadecanoyl-sn-glycerol 3-phosphate  (cytosol)
   Genes: peg_4359 or peg_195

203. tetradecanoyl-ACP:[acyl-carrier-protein] transferase (rxn05457)
   Myristoyl-ACP + CoA <-> Myristoyl-CoA + ACP  (cytosol)
   Genes: peg_2055

204. myristoyl-1-acylglycerol-3-phosphate O-acyltransferase (rxn10212), EC 2.3.1.51
   Myristoyl-CoA + 1-tetradecanoyl-sn-glycerol 3-phosphate -> CoA + 1,2-ditetradecanoyl-sn-glycerol 3-phosphate  (cytosol)
   Genes: peg_2657

205. diacylglycerol kinase (n-C14:0) (rxn08295), EC 2.7.1.107
   1,2-Diacyl-sn-glycerol ditetradecanoyl + ATP <-> ADP + 1,2-ditetradecanoyl-sn-glycerol 3-phosphate  (cytosol)
   Genes: peg_4359 or peg_195

206. CDP-diacylglycerol synthetase (n-C14:0) (rxn08307), EC 2.7.7.41
   CTP + 1,2-ditetradecanoyl-sn-glycerol 3-phosphate <-> CDP-1,2-ditetradecanoylglycerol + PPi  (cytosol)
   Genes: peg_2313

207. Phosphatidylserine syntase (n-C14:0) (rxn09206), EC 2.7.8.8
   CDP-1,2-ditetradecanoylglycerol + L-Serine -> phosphatidylserine ditetradecanoyl + CMP + H+  (cytosol)
   Genes: peg_2934

208. Phosphatidylserine decarboxylase (n-C14:0) (rxn09198), EC 4.1.1.65
   phosphatidylserine ditetradecanoyl + 2 H+ <-> phosphatidylethanolamine ditetradecanoyl + CO2  (cytosol)
   Genes: peg_2825

209. myristoyl-glycerol-3-phosphate O-acyltransferase (rxn10203), EC 2.3.1.15
   Myristoyl-CoA + Glycerol-3-phosphate -> 1-tetradecanoyl-sn-glycerol 3-phosphate + CoA  (cytosol)
   Genes: peg_410 or peg_4910 or peg_2947

210. 1-tetradecanoyl-sn-glycerol 3-phosphate O-acyltransferase (n-C14:0) (rxn08084), EC 2.3.1.51
   Myristoyl-ACP + 1-tetradecanoyl-sn-glycerol 3-phosphate -> ACP + 1,2-ditetradecanoyl-sn-glycerol 3-phosphate  (cytosol)
   Genes: peg_2657

211. stearyl-ACP:[acyl-carrier-protein] transferase (rxn05459), EC 2.3.1.3
   CoA + Octodecanoyl-ACP <-> ACP + strcoa  (cytosol)
   Genes: peg_2055

212. stearoyl-1-acylglycerol-3-phosphate O-acyltransferase (rxn10213), EC 2.3.1.51
   1-octadecanoyl-sn-glycerol 3-phosphate + strcoa -> 1,2-dioctadecanoyl-sn-glycerol 3-phosphate + CoA  (cytosol)
   Genes: peg_2657

213. diacylglycerol kinase (n-C18:0) (rxn08299), EC 2.7.1.107
   1,2-Diacyl-sn-glycerol dioctadecanoyl + ATP <-> ADP + 1,2-dioctadecanoyl-sn-glycerol 3-phosphate  (cytosol)
   Genes: peg_4359 or peg_195

214. CDP-diacylglycerol synthetase (n-C18:0) (rxn08311), EC 2.7.7.41
   1,2-dioctadecanoyl-sn-glycerol 3-phosphate + CTP <-> PPi + CDP-1,2-dioctadecanoylglycerol  (cytosol)
   Genes: peg_2313

215. Phosphatidylserine syntase (n-C18:0) (rxn09210), EC 2.7.8.8
   L-Serine + CDP-1,2-dioctadecanoylglycerol -> phosphatidylserine dioctadecanoyl + CMP + H+  (cytosol)
   Genes: peg_2934

216. Phosphatidylserine decarboxylase (n-C18:0) (rxn09202), EC 4.1.1.65
   phosphatidylserine dioctadecanoyl + 2 H+ <-> CO2 + phosphatidylethanolamine dioctadecanoyl  (cytosol)
   Genes: peg_2825

217. 2-methylpropionyl-CoA:[acyl-carrier-protein] transferase (rxn05408), EC 2.3.1.0
   Isobutyryl-CoA + ACP <-> isobutyryl-ACP + CoA  (cytosol)
   Genes: peg_2055

218. 2-methylpropionyl-ACP:malonyl-[acyl-carrier-protein] C-acyltransferase (decarboxylating) (rxn05409), EC 2.3.1.0
   isobutyryl-ACP + Malonyl-acyl-carrierprotein- + H+ -> CO2 + 4-methyl-3-oxo-pentanoyl-ACP + ACP  (cytosol)
   Genes: peg_2056 and peg_2052

219. 4-methyl-3-oxo-pentanoyl-ACP:NADP+ oxidoreductase (rxn05410), EC 1.1.1.0
   4-methyl-3-oxo-pentanoyl-ACP + NADPH + H+ <-> 4-methyl-3-hydroxy-pentanoyl-ACP + NADP  (cytosol)
   Genes: peg_2054

220. 4-methyl-3-hydroxy-pentanoyl-ACP hydro-lyase (rxn05411), EC 4.2.1.0
   4-methyl-3-hydroxy-pentanoyl-ACP <-> H2O + 4-methyl-trans-pent-2-enoyl-ACP  (cytosol)
   Genes: peg_891 or peg_2307

221. 5-methyl-3-oxo-hexanoyl-ACP:NADP+ oxidoreductase (rxn05385), EC 1.1.1.0
   NADPH + 5-methyl-3-oxo-hexanoyl-ACP + H+ <-> NADP + 5-methyl-3-hydroxy-hexanoyl-ACP  (cytosol)
   Genes: peg_2054

222. 5-methyl-3-hydroxy-hexanoyl-ACP hydro-lyase (rxn05386), EC 4.2.1.0
   5-methyl-3-hydroxy-hexanoyl-ACP <-> 5-methyl-trans-hex-2-enoyl-ACP + H2O  (cytosol)
   Genes: peg_891 or peg_2307

223. 5-methyl-trans-hex-2-enoyl-ACP:NAD+ oxidoreductase (A-specific) (rxn05439), EC 1.3.1.0
   5-methyl-trans-hex-2-enoyl-ACP + NADH + H+ -> NAD + 5-methyl-hexanoyl-ACP  (cytosol)
   Genes: GAP

224. 5-methyl-hexanoyl-ACP:malonyl-[acyl-carrier-protein] C-acyltransferase (decarboxylating) (rxn05388), EC 2.3.1.0
   Malonyl-acyl-carrierprotein- + 5-methyl-hexanoyl-ACP + H+ -> 7-methyl-3-oxo-octanoyl-ACP + CO2 + ACP  (cytosol)
   Genes: peg_2056 and peg_2052

225. 7-methyl-3-oxo-octanoyl-ACP:NADP+ oxidoreductase (rxn05389), EC 1.1.1.0
   7-methyl-3-oxo-octanoyl-ACP + NADPH + H+ <-> 7-methyl-3-hydroxy-octanoyl-ACP + NADP  (cytosol)
   Genes: peg_2054

226. 7-methyl-3-hydroxy-octanoyl-ACP hydro-lyase (rxn05390), EC 4.2.1.0
   7-methyl-3-hydroxy-octanoyl-ACP <-> H2O + 7-methyl-trans-oct-2-enoyl-ACP  (cytosol)
   Genes: peg_891 or peg_2307

227. 7-methyl-trans-oct-2-enoyl-ACP:NADP+ oxidoreductase (A-specific) (rxn05391), EC 1.3.1.0
   NADPH + 7-methyl-trans-oct-2-enoyl-ACP + H+ -> NADP + 7-methyl-octanoyl-ACP  (cytosol)
   Genes: GAP

228. 7-methyl-octanoyl-ACP:malonyl-[acyl-carrier-protein] C-acyltransferase (decarboxylating) (rxn05392), EC 2.3.1.0
   Malonyl-acyl-carrierprotein- + 7-methyl-octanoyl-ACP + H+ -> CO2 + ACP + 9-methyl-3-oxo-decanoyl-ACP  (cytosol)
   Genes: peg_2056 and peg_2052

229. 9-methyl-3-oxo-decanoyl-ACP:NADP+ oxidoreductase (rxn05393), EC 1.1.1.0
   NADPH + H+ + 9-methyl-3-oxo-decanoyl-ACP <-> NADP + 9-methyl-3-hydroxy-decanoyl-ACP  (cytosol)
   Genes: peg_2054

230. 9-methyl-3-hydroxy-decanoyl-ACP hydro-lyase (rxn05394), EC 4.2.1.0
   9-methyl-3-hydroxy-decanoyl-ACP <-> H2O + 9-methyl-trans-dec-2-enoyl-ACP  (cytosol)
   Genes: peg_891 or peg_2307

231. 9-methyl-trans-dec-2-enoyl-ACP:NAD+ oxidoreductase (A-specific) (rxn05441), EC 1.3.1.0
   NADH + H+ + 9-methyl-trans-dec-2-enoyl-ACP -> NAD + 9-methyl-decanoyl-ACP  (cytosol)
   Genes: GAP

232. 9-methyl-decanoyl-ACP:malonyl-[acyl-carrier-protein] C-acyltransferase (decarboxylating) (rxn05396), EC 2.3.1.0
   9-methyl-decanoyl-ACP + Malonyl-acyl-carrierprotein- + H+ -> CO2 + ACP + 11-methyl-3-oxo-dodecanoyl-ACP  (cytosol)
   Genes: peg_2056 and peg_2052

233. 11-methyl-3-oxo-dodecanoyl-ACP:NADP+ oxidoreductase (rxn05397), EC 1.1.1.0
   NADPH + 11-methyl-3-oxo-dodecanoyl-ACP + H+ <-> NADP + 11-methyl-3-hydroxy-dodecanoyl-ACP  (cytosol)
   Genes: peg_2054

234. 11-methyl-3-hydroxy-dodecanoyl-ACP hydro-lyase (rxn05398), EC 4.2.1.0
   11-methyl-3-hydroxy-dodecanoyl-ACP <-> H2O + 11-methyl-trans-dodec-2-enoyl-ACP  (cytosol)
   Genes: peg_891 or peg_2307

235. 11-methyl-trans-dodec-2-enoyl-ACP:NADP+ oxidoreductase (A-specific) (rxn05399), EC 1.3.1.0
   NADPH + 11-methyl-trans-dodec-2-enoyl-ACP + H+ -> NADP + 11-methyl-dodecanoyl-ACP  (cytosol)
   Genes: GAP

236. 11-methyl-dodecanoyl-ACP:malonyl-[acyl-carrier-protein] C-acyltransferase (decarboxylating) (rxn05400), EC 2.3.1.0
   Malonyl-acyl-carrierprotein- + 11-methyl-dodecanoyl-ACP + H+ -> CO2 + 13-methyl-3-oxo-tetra-decanoyl-ACP + ACP  (cytosol)
   Genes: peg_2056 and peg_2052

237. 13-methyl-3-oxo-tetra-decanoyl-ACP:NADP+ oxidoreductase (rxn05401), EC 1.1.1.0
   13-methyl-3-oxo-tetra-decanoyl-ACP + NADPH + H+ <-> NADP + 13-methyl-3-hydroxy-tetra-decanoyl-ACP  (cytosol)
   Genes: peg_2054

238. 13-methyl-3-hydroxy-tetra-decanoyl-ACP hydro-lyase (rxn05402), EC 4.2.1.0
   13-methyl-3-hydroxy-tetra-decanoyl-ACP <-> 13-methyl-trans-tetra-dec-2-enoyl-ACP + H2O  (cytosol)
   Genes: peg_891 or peg_2307

239. 13-methyl-trans-tetra-dec-2-enoyl-ACP:NAD+ oxidoreductase (A-specific) (rxn05443), EC 1.3.1.0
   13-methyl-trans-tetra-dec-2-enoyl-ACP + NADH + H+ -> NAD + 13-methyl-tetra-decanoyl-ACP  (cytosol)
   Genes: GAP

240. 13-methyl-tetra-decanoyl-ACP:malonyl-[acyl-carrier-protein] C-acyltransferase (decarboxylating) (rxn05404), EC 2.3.1.0
   13-methyl-tetra-decanoyl-ACP + Malonyl-acyl-carrierprotein- + H+ -> 15-methyl-3-oxo-hexa-decanoyl-ACP + CO2 + ACP  (cytosol)
   Genes: peg_2056 and peg_2052

241. 15-methyl-3-oxo-hexa-decanoyl-ACP:NADP+ oxidoreductase (rxn05405), EC 1.1.1.0
   15-methyl-3-oxo-hexa-decanoyl-ACP + NADPH + H+ <-> NADP + 15-methyl-3-hydroxy-hexa-decanoyl-ACP  (cytosol)
   Genes: peg_2054

242. 15-methyl-3-hydroxy-hexa-decanoyl-ACP hydro-lyase (rxn05406), EC 4.2.1.0
   15-methyl-3-hydroxy-hexa-decanoyl-ACP <-> 15-methyl-trans-hexa-dec-2-enoyl-ACP + H2O  (cytosol)
   Genes: peg_891 or peg_2307

243. 15-methyl-trans-hexa-dec-2-enoyl-ACP:NAD+ oxidoreductase (A-specific) (rxn05444), EC 1.3.1.0
   15-methyl-trans-hexa-dec-2-enoyl-ACP + NADH + H+ -> NAD + 15-methyl-hexa-decanoyl-ACP  (cytosol)
   Genes: GAP

244. 4-methyl-3-oxo-hexanoyl-ACP:NADP+ oxidoreductase (rxn05360), EC 1.1.1.0
   NADPH + 4-methyl-3-oxo-hexanoyl-ACP + H+ <-> NADP + 4-methyl-3-hydroxy-hexanoyl-ACP  (cytosol)
   Genes: peg_2054

245. 4-methyl-3-hydroxy-hexanoyl-ACP hydro-lyase (rxn05361), EC 4.2.1.0
   4-methyl-3-hydroxy-hexanoyl-ACP <-> H2O + 4-methyl-trans-hex-2-enoyl-ACP  (cytosol)
   Genes: peg_891 or peg_2307

246. 4-methyl-trans-hex-2-enoyl-ACP:NAD+ oxidoreductase (A-specific) (rxn05433), EC 1.3.1.0
   NADH + 4-methyl-trans-hex-2-enoyl-ACP + H+ -> NAD + 4-methyl-hexanoyl-ACP  (cytosol)
   Genes: GAP

247. 4-methyl-hexanoyl-ACP:malonyl-[acyl-carrier-protein] C-acyltransferase (decarboxylating) (rxn05363), EC 2.3.1.0
   Malonyl-acyl-carrierprotein- + 4-methyl-hexanoyl-ACP + H+ -> CO2 + ACP + 6-methyl-3-oxo-octanoyl-ACP  (cytosol)
   Genes: peg_2056 and peg_2052

248. 6-methyl-3-oxo-octanoyl-ACP:NADP+ oxidoreductase (rxn05364), EC 1.1.1.0
   NADPH + 6-methyl-3-oxo-octanoyl-ACP + H+ <-> NADP + 6-methyl-3-hydroxy-octanoyl-ACP  (cytosol)
   Genes: peg_2054

249. 6-methyl-3-hydroxy-octanoyl-ACP hydro-lyase (rxn05365), EC 4.2.1.0
   6-methyl-3-hydroxy-octanoyl-ACP <-> 6-methyl-trans-oct-2-enoyl-ACP + H2O  (cytosol)
   Genes: peg_891 or peg_2307

250. 6-methyl-trans-oct-2-enoyl-ACP:NAD+ oxidoreductase (A-specific) (rxn05434), EC 1.3.1.0
   6-methyl-trans-oct-2-enoyl-ACP + NADH + H+ -> NAD + 6-methyl-octanoyl-ACP  (cytosol)
   Genes: GAP

251. 6-methyl-octanoyl-ACP:malonyl-[acyl-carrier-protein] C-acyltransferase (decarboxylating) (rxn05367), EC 2.3.1.0
   6-methyl-octanoyl-ACP + Malonyl-acyl-carrierprotein- + H+ -> 8-methyl-3-oxo-decanoyl-ACP + CO2 + ACP  (cytosol)
   Genes: peg_2056 and peg_2052

252. 8-methyl-3-oxo-decanoyl-ACP:NADP+ oxidoreductase (rxn05368), EC 1.1.1.0
   8-methyl-3-oxo-decanoyl-ACP + NADPH + H+ <-> 8-methyl-3-hydroxy-decanoyl-ACP + NADP  (cytosol)
   Genes: peg_2054

253. 8-methyl-3-hydroxy-decanoyl-ACP hydro-lyase (rxn05369), EC 4.2.1.0
   8-methyl-3-hydroxy-decanoyl-ACP <-> 8-methyl-trans-dec-2-enoyl-ACP + H2O  (cytosol)
   Genes: peg_891 or peg_2307

254. 8-methyl-trans-dec-2-enoyl-ACP:NADP+ oxidoreductase (A-specific) (rxn05370), EC 1.3.1.0
   8-methyl-trans-dec-2-enoyl-ACP + NADPH + H+ -> NADP + 8-methyl-decanoyl-ACP  (cytosol)
   Genes: GAP

255. 8-methyl-decanoyl-ACP:malonyl-[acyl-carrier-protein] C-acyltransferase (decarboxylating) (rxn05371), EC 2.3.1.0
   Malonyl-acyl-carrierprotein- + 8-methyl-decanoyl-ACP + H+ -> 10-methyl-3-oxo-dodecanoyl-ACP + CO2 + ACP  (cytosol)
   Genes: peg_2056 and peg_2052

256. 10-methyl-3-oxo-dodecanoyl-ACP:NADP+ oxidoreductase (rxn05372), EC 1.1.1.0
   10-methyl-3-oxo-dodecanoyl-ACP + NADPH + H+ <-> NADP + 10-methyl-3-hydroxy-dodecanoyl-ACP  (cytosol)
   Genes: peg_2054

257. 10-methyl-3-hydroxy-dodecanoyl-ACP hydro-lyase (rxn05373), EC 4.2.1.0
   10-methyl-3-hydroxy-dodecanoyl-ACP <-> H2O + 10-methyl-trans-dodec-2-enoyl-ACP  (cytosol)
   Genes: peg_891 or peg_2307

258. 10-methyl-trans-dodec-2-enoyl-ACP:NAD+ oxidoreductase (A-specific) (rxn05436), EC 1.3.1.0
   10-methyl-trans-dodec-2-enoyl-ACP + NADH + H+ -> NAD + 10-methyl-dodecanoyl-ACP  (cytosol)
   Genes: GAP

259. 10-methyl-dodecanoyl-ACP:malonyl-[acyl-carrier-protein] C-acyltransferase (decarboxylating) (rxn05375), EC 2.3.1.0
   Malonyl-acyl-carrierprotein- + 10-methyl-dodecanoyl-ACP + H+ -> CO2 + ACP + 12-methyl-3-oxo-tetra-decanoyl-ACP  (cytosol)
   Genes: peg_2056 and peg_2052

260. 12-methyl-3-oxo-tetra-decanoyl-ACP:NADP+ oxidoreductase (rxn05376), EC 1.1.1.0
   NADPH + 12-methyl-3-oxo-tetra-decanoyl-ACP + H+ <-> NADP + 12-methyl-3-hydroxy-tetra-decanoyl-ACP  (cytosol)
   Genes: peg_2054

261. 12-methyl-3-hydroxy-tetra-decanoyl-ACP hydro-lyase (rxn05377), EC 4.2.1.0
   12-methyl-3-hydroxy-tetra-decanoyl-ACP <-> H2O + 12-methyl-trans-tetra-dec-2-enoyl-ACP  (cytosol)
   Genes: peg_891 or peg_2307

262. 12-methyl-trans-tetra-dec-2-enoyl-ACP:NAD+ oxidoreductase (A-specific) (rxn05437), EC 1.3.1.0
   12-methyl-trans-tetra-dec-2-enoyl-ACP + NADH + H+ -> NAD + 12-methyl-tetra-decanoyl-ACP  (cytosol)
   Genes: GAP

263. 12-methyl-tetra-decanoyl-ACP:malonyl-[acyl-carrier-protein] C-acyltransferase (decarboxylating) (rxn05379), EC 2.3.1.0
   Malonyl-acyl-carrierprotein- + 12-methyl-tetra-decanoyl-ACP + H+ -> CO2 + ACP + 14-methyl-3-oxo-hexa-decanoyl-ACP  (cytosol)
   Genes: peg_2056 and peg_2052

264. 14-methyl-3-oxo-hexa-decanoyl-ACP:NADP+ oxidoreductase (rxn05380), EC 1.1.1.0
   NADPH + 14-methyl-3-oxo-hexa-decanoyl-ACP + H+ <-> 14-methyl-3-hydroxy-hexa-decanoyl-ACP + NADP  (cytosol)
   Genes: peg_2054

265. 14-methyl-3-hydroxy-hexa-decanoyl-ACP hydro-lyase (rxn05381), EC 4.2.1.0
   14-methyl-3-hydroxy-hexa-decanoyl-ACP <-> H2O + 14-methyl-trans-hexa-dec-2-enoyl-ACP  (cytosol)
   Genes: peg_891 or peg_2307

266. 14-methyl-trans-hexa-dec-2-enoyl-ACP:NAD+ oxidoreductase (A-specific) (rxn05438), EC 1.3.1.0
   14-methyl-trans-hexa-dec-2-enoyl-ACP + NADH + H+ -> NAD + 14-methyl-hexa-decanoyl-ACP  (cytosol)
   Genes: GAP

267. 1-octadecanoyl-sn-glycerol 3-phosphate O-acyltransferase (n-C18:0) (rxn08088), EC 2.3.1.51
   1-octadecanoyl-sn-glycerol 3-phosphate + Octadecanoyl-ACP -> 1,2-dioctadecanoyl-sn-glycerol 3-phosphate + ACP  (cytosol)
   Genes: peg_2657

268. Lysophospholipase L1 (2-acylglycerophosphotidate, n-C18:0) (periplasm) (rxn08801), EC 3.1.1.5
   1-octadecanoyl-sn-glycerol 3-phosphate + H2O <-> ocdca + Glycerol-3-phosphate + H+  (cytosol)
   Genes: peg_2974